Model Exported from COBRA Toolbox (hongzhonglu/yeast_GEM_multi_omics_analysis): genome-scale metabolic model of Saccharomyces cerevisiae S288C
File BY4741_Stressed_1784042160_C50_BY39.xml in the GitHub repository hongzhonglu/yeast_GEM_multi_omics_analysis.

The model has 2812 reactions, 2388 metabolites and 806 genes. Metabolites by compartment: cytoplasm 2388.

Subsystems (reactions, genes):
- Glycerolipid metabolism: 294, 24
- Exchange reaction: 273, 0
- Transport [c, e]: 212, 90
- Glycerophospholipid metabolism: 197, 21
- SLIME reaction: 188, 0
- Transport [c, m]: 104, 20
- Transport [erm, lp]: 78, 0
- Transport [c, erm]: 72, 3
- Purine metabolism: 69, 39
- Inositol phosphate metabolism: 64, 10
- Transport [ce, erm]: 52, 1
- Transport [c, n]: 49, 0
- Transport [c, v]: 48, 16
- Pyrimidine metabolism: 47, 28
- Transport [er, g]: 41, 1
- Transport [erm, vm]: 40, 0
- Transport [c, ce]: 34, 10
- Transport [c, lp]: 34, 0
- Transport [erm, gm]: 32, 2
- Fatty acid degradation: 30, 5
- Glycine, serine and threonine metabolism: 30, 20
- Terpenoid backbone biosynthesis: 30, 13
- Transport [erm, mm]: 30, 0
- Transport [c, p]: 28, 1
- Transport [c, er]: 27, 3
- Arginine and proline metabolism: 25, 14
- Glycolysis / gluconeogenesis: 25, 40
- Cysteine and methionine metabolism: 24, 28
- tRNA metabolism: 24, 25
- Valine, leucine and isoleucine metabolism: 23, 12
- Phenylalanine, tyrosine and tryptophan biosynthesis: 21, 14
- Fatty acid biosynthesis: 20, 8
- Steroid biosynthesis: 20, 16
- Biosynthesis of unsaturated fatty acids: 20, 5
- Citrate cycle (TCA cycle): 19, 25
- Nicotinate and nicotinamide metabolism: 18, 20
- Fatty acid ester pathway: 18, 20
- Pentose phosphate pathway: 15, 20
- Transport [c, g]: 15, 3
- Sulfur metabolism: 14, 13
- Tryptophan metabolism: 14, 12
- Pyruvate metabolism: 14, 20
- Transport [c, mm]: 14, 0
- Porphyrin and chlorophyll metabolism: 13, 22
- Glutathione metabolism: 13, 21
- Transport [c, vm]: 13, 0
- Alanine, aspartate and glutamate metabolism: 12, 14
- Riboflavin metabolism: 12, 13
- Sphingolipid metabolism: 12, 5
- Alternate carbon metabolism: 12, 6
- Histidine metabolism: 11, 8
- Thiamine metabolism: 11, 6
- Dipeptidases: 11, 1
- Starch and sucrose metabolism: 10, 23
- Folate biosynthesis: 10, 9
- Fructose and mannose metabolism: 10, 10
- Pantothenate and coa biosynthesis: 9, 10
- Tyrosine metabolism: 9, 5
- Glyoxylate and dicarboxylate metabolism: 9, 5
- Growth: 9, 0
- Lysine metabolism: 8, 13
- Complex alcohol metabolism: 8, 10
- Arginine biosynthesis: 8, 7
- N-glycan biosynthesis: 8, 19
- Oxidative phosphorylation: 8, 50
- Vitamin b6 metabolism: 8, 3
- Transport [erm, n]: 8, 0
- Transport [vm, gm]: 8, 0
- Transport [vm, ce]: 8, 0
- Nitrogen metabolism: 7, 3
- Butanoate metabolism: 6, 5
- One carbon pool by folate: 6, 8
- Amino sugar and nucleotide sugar metabolism: 6, 9
- Arachidonic acid metabolism: 6, 1
- Transport [c, gm]: 6, 0
- Methylglyoxal metabolism: 6, 6
- Phenylalanine metabolism: 5, 8
- Pentose and glucuronate interconversions: 5, 1
- Galactose metabolism: 5, 2
- Sphingoglycolipid metabolism: 5, 2
- Transport [erm, er]: 5, 1
- Transport [p, m]: 5, 0
- Ubiquinone and other terpenoid-quinone biosynthesis: 4, 1
- Beta-alanine metabolism: 4, 3
- C5-branched dibasic acid metabolism: 4, 3
- Transport [m, mm]: 4, 2
- Cellular response to anaerobic conditions: 3, 2
- Glycosylphosphatidylinositol (gpi)-anchor biosynthesis: 3, 4
- Superoxide metabolism: 2, 2
- Ascorbate and aldarate metabolism: 2, 1
- Taurine and hypotaurine metabolism: 2, 0
- Biotin metabolism: 1, 0
- Transport [e, ce]: 1, 2
- Propanoate metabolism: 1, 0
- Transport [m, v]: 1, 2
- Other: 1, 1
- Threonylcarbamoyladenosine metabolism: 1, 1
- Insect hormone biosynthesis: 1, 1

Biomass reaction biomass pseudoreaction: 55.3 ATP + 55.3 H2O + lipid + protein + carbohydrate + RNA + DNA + cofactor + ion => 55.3 ADP + biomass + 55.3 H+ + 55.3 phosphate